Phycisphaera-mikurensis (paromita98/RECONSTRUCTION-OF-GENOME-SCALE-METABOLIC-MODEL): succinate to plastoquinol oxidase
Organism: Phycisphaera mikurensis
6 reactions and 2 genes.

- Fumarate + Menaquinol 8 → Succinate + Menaquinone 8 in the cytosol. fumarate reductase (EC 1.3.5.1), encoded by NC_017080_1_1790169_1789537 or NC_017080_1_2702126_2700492.
- Succinate + Ubiquinone-8 → Fumarate + Ubiquinol-8 in the cytosol. fumarate reductase complex (i.e. FRD, involved in anaerobic respiration, repressed in aerobic respiration) (EC 1.3.5.1), encoded by NC_017080_1_1790169_1789537 or NC_017080_1_2702126_2700492.
- Fumarate + 2-Demethylmenaquinol 8 → Succinate + 2-Demethylmenaquinone 8 in the cytosol. fumarate reductase (EC 1.3.5.1), encoded by NC_017080_1_1790169_1789537 or NC_017080_1_2702126_2700492.
- Succinate + Ubiquinone-6 → Fumarate + Ubiquinol-6 in the cytosol. Succinic dehydrogenase (EC 1.3.5.1), encoded by NC_017080_1_1790169_1789537 or NC_017080_1_2702126_2700492.
- Fumarate [cytosol] + mql7 [extracellular space] ⇌ Succinate [cytosol] + Menaquinone 7 [extracellular space]. succinate dehydrogenase (menaquinol 7:0 proton) (EC 1.3.5.1), encoded by NC_017080_1_1790169_1789537 or NC_017080_1_2702126_2700492.
- Fumarate [cytosol] + methymenaquinol 7 [extracellular space] → Succinate [cytosol] + methylmenaquinone 7 [extracellular space]. succinate dehydrogenase (methylmenaquinol 7: 0proton) (EC 1.3.5.1), encoded by NC_017080_1_1790169_1789537 or NC_017080_1_2702126_2700492.